Glycerophospholipid metabolism in Enterococcus faecalis CH188 (part 2 of 2)
Subsystem of AGORA2 Enterococcus faecalis CH188, a genome-scale metabolic model of Enterococcus faecalis CH188, version 2.01. It holds 170 reactions and 60 genes.

87. isotetradecanoyl-Phosphatidylglycerophosphate phosphohydrolase (PGPPI14), EC 3.1.3.27
   Water + Phosphatidylglycerophosphate (12-methyltridecanoyl, iso-C14) → Phosphatidylglycerol (12-methyltridecanoyl, iso-C14) + hydrogenphosphate  (cytosol)
   Genes: WP_002355457.1

88. isopentadecanoyl-glycerol-3-phosphate O-acyltransferase (G3PATI15), EC 2.3.1.15
   Glycerol 3-phosphate + proton + fa3coa,Iso-C15:0 CoA Isopentadecanoyl-CoA → 1-isopentadecanoyl-sn-glycerol 3-phosphate (13-methyl-tetradecanoyl, iso-C15) + Coenzyme A  (cytosol)
   Genes: WP_010774910.1 or (EFNG_RS18965 and EFNG_RS12000)

89. isopentadecanoyl-1-acylglycerol-3-phosphate O-acyltransferase (ACOAAGPATI15), EC 2.3.1.51
   1-isopentadecanoyl-sn-glycerol 3-phosphate (13-methyl-tetradecanoyl, iso-C15) + fa3coa,Iso-C15:0 CoA Isopentadecanoyl-CoA → Coenzyme A + proton + 1,2-diisopentadecanoyl-sn-glycerol 3-phosphate (13-methyl-tetradecanoyl, iso-C15)  (cytosol)
   Genes: EFNG_RS16625 or WP_002356461.1

90. isopentadecanoyl-phosphatidate cytidylyltransferase (DASYNI15), EC 2.7.7.41
   CTP + proton + 1,2-diisopentadecanoyl-sn-glycerol 3-phosphate (13-methyl-tetradecanoyl, iso-C15) → CDP-1,2-diisopentadecanoylglycerol (13-methyl-tetradecanoyl, iso-C15) + Diphosphate  (cytosol)
   Genes: EFNG_RS15595 or WP_002380622.1

91. isopentadecanoyl-CDPdiacylglycerolsn-glycerol-3-phosphate 3-phosphatidyltransferase (PGSAI15), EC 2.7.8.5
   CDP-1,2-diisopentadecanoylglycerol (13-methyl-tetradecanoyl, iso-C15) + Glycerol 3-phosphate → CMP + proton + Phosphatidylglycerophosphate (13-methyltetradecanoyl, iso-C15)  (cytosol)
   Genes: EFNG_RS19170 or WP_002365382.1

92. isopentadecanoyl-Phosphatidylglycerophosphate phosphohydrolase (PGPPI15), EC 3.1.3.27
   Water + Phosphatidylglycerophosphate (13-methyltetradecanoyl, iso-C15) → Phosphatidylglycerol (13-methyltetradecanoyl, iso-C15) + hydrogenphosphate  (cytosol)
   Genes: WP_002355457.1

93. isohexadecanoyl-glycerol-3-phosphate O-acyltransferase (G3PATI16), EC 2.3.1.15
   Glycerol 3-phosphate + proton + fa6coa,Iso-C16:0 CoA Isohexadecanoyl-CoA → 1-isohexadecanoyl-sn-glycerol 3-phosphate (14-methyl-pentadecanoyl, iso-C16) + Coenzyme A  (cytosol)
   Genes: WP_010774910.1 or (EFNG_RS12000 and EFNG_RS18965)

94. isohexadecanoyl-1-acylglycerol-3-phosphate O-acyltransferase (ACOAAGPATI16), EC 2.3.1.51
   1-isohexadecanoyl-sn-glycerol 3-phosphate (14-methyl-pentadecanoyl, iso-C16) + fa6coa,Iso-C16:0 CoA Isohexadecanoyl-CoA → Coenzyme A + proton + 1,2-diisohexadecanoyl-sn-glycerol 3-phosphate (14-methyl-pentadecanoyl, iso-C16)  (cytosol)
   Genes: EFNG_RS16625 or WP_002356461.1

95. isohexadecanoyl-phosphatidate cytidylyltransferase (DASYNI16), EC 2.7.7.41
   CTP + proton + 1,2-diisohexadecanoyl-sn-glycerol 3-phosphate (14-methyl-pentadecanoyl, iso-C16) → CDP-1,2-diisohexadecanoylglycerol (14-methyl-pentadecanoyl, iso-C16) + Diphosphate  (cytosol)
   Genes: WP_002380622.1 or EFNG_RS15595

96. isohexadecanoyl-CDPdiacylglycerolsn-glycerol-3-phosphate 3-phosphatidyltransferase (PGSAI16), EC 2.7.8.5
   CDP-1,2-diisohexadecanoylglycerol (14-methyl-pentadecanoyl, iso-C16) + Glycerol 3-phosphate → CMP + proton + Phosphatidylglycerophosphate (14-methylpentadecanoyl, iso-C16)  (cytosol)
   Genes: EFNG_RS19170 or WP_002365382.1

97. isohexadecanoyl-Phosphatidylglycerophosphate phosphohydrolase (PGPPI16), EC 3.1.3.27
   Water + Phosphatidylglycerophosphate (14-methylpentadecanoyl, iso-C16) → Phosphatidylglycerol (14-methylpentadecanoyl, iso-C16) + hydrogenphosphate  (cytosol)
   Genes: WP_002355457.1

98. isoheptadecanoyl-glycerol-3-phosphate O-acyltransferase (G3PATI17), EC 2.3.1.15
   Glycerol 3-phosphate + fa11coa, Iso-C17:0 CoA Isoheptadecanoyl-CoA → 1-isoheptadecanoyl-sn-glycerol 3-phosphate (15-methyl-hexadecanoyl, iso-C17) + Coenzyme A  (cytosol)
   Genes: WP_010774910.1 or (EFNG_RS18965 and EFNG_RS12000)

99. isoheptadecanoyl-1-acylglycerol-3-phosphate O-acyltransferase (ACOAAGPATI17), EC 2.3.1.51
   1-isoheptadecanoyl-sn-glycerol 3-phosphate (15-methyl-hexadecanoyl, iso-C17) + fa11coa, Iso-C17:0 CoA Isoheptadecanoyl-CoA → Coenzyme A + 1,2-diisoheptadecanoyl-sn-glycerol 3-phosphate (15-methyl-hexadecanoyl, iso-C17)  (cytosol)
   Genes: EFNG_RS16625 or WP_002356461.1

100. isoheptadecanoyl-phosphatidate cytidylyltransferase (DASYNI17), EC 2.7.7.41
   CTP + proton + 1,2-diisoheptadecanoyl-sn-glycerol 3-phosphate (15-methyl-hexadecanoyl, iso-C17) → CDP-1,2-diisoheptadecanoylglycerol (15-methyl-hexadecanoyl, iso-C17) + Diphosphate  (cytosol)
   Genes: WP_002380622.1 or EFNG_RS15595

101. isoheptadecanoyl-CDPdiacylglycerolsn-glycerol-3-phosphate 3-phosphatidyltransferase (PGSAI17), EC 2.7.8.5
   CDP-1,2-diisoheptadecanoylglycerol (15-methyl-hexadecanoyl, iso-C17) + Glycerol 3-phosphate → CMP + proton + Phosphatidylglycerophosphate (15-methyl-hexadecanoyl, iso-C17)  (cytosol)
   Genes: WP_002365382.1 or EFNG_RS19170

102. isoheptadecanoyl-Phosphatidylglycerophosphate phosphohydrolase (PGPPI17), EC 3.1.3.27
   Water + Phosphatidylglycerophosphate (15-methyl-hexadecanoyl, iso-C17) → Phosphatidylglycerol (15-methyl-hexadecanoyl, iso-C17) + hydrogenphosphate  (cytosol)
   Genes: WP_002355457.1

103. isoheptadecanoyl-CDPdiacylglycerol-serine O-phosphatidyltransferase (PSSAI17), EC 2.7.8.8
   CDP-1,2-diisoheptadecanoylglycerol (15-methyl-hexadecanoyl, iso-C17) + L-serine → CMP + proton + Phosphatidylserine (15-methyl-hexadecanoyl, iso-C17)  (cytosol)

104. isoheptadecanoyl-phosphatidylserine decarboxylase (PSDI17), EC 4.1.1.65
   proton + Phosphatidylserine (15-methyl-hexadecanoyl, iso-C17) → Carbon dioxide + Phosphatidylethanolamine (15-methyl-hexadecanoyl, iso-C17)  (cytosol)

105. glycerol-3-phosphate cytidylyltransferase (G3PCT), EC 2.7.7.39
   CTP + Glycerol 3-phosphate + proton → CDPglycerol + Diphosphate  (cytosol)
   Genes: WP_002360556.1 or EFNG_RS10125

106. Glycerol-3-Phosphate Dehydrogenase (NAD) (G3PD1), EC 1.1.1.94
   Glycerol 3-phosphate + Nicotinamide adenine dinucleotide ⇌ Dihydroxyacetone phosphate + proton + Nicotinamide adenine dinucleotide - reduced  (cytosol)
   Genes: EFNG_RS12520 or EFNG_RS12520

107. Alkaline Phosphatase (ALKP), EC 3.1.3.1
   Dihydroxyacetone phosphate + Water → glycerone + hydrogenphosphate  (cytosol)
   Genes: WP_002380387.1 or WP_002380901.1 or EFNG_RS18355 or WP_002366543.1

108. glycerol-3-phosphate dehydrogenase (NADP) (G3PD2), EC 1.1.1.94
   Glycerol 3-phosphate + Nicotinamide adenine dinucleotide phosphate → Dihydroxyacetone phosphate + proton + Nicotinamide adenine dinucleotide phosphate - reduced  (cytosol)
   Genes: EFNG_RS12520 or EFNG_RS12520

109. glycerol 3 phosphate oxidase (G3PO), EC 1.1.3.21
   Glycerol 3-phosphate + O2 → Dihydroxyacetone phosphate + Hydrogen peroxide  (cytosol)
   Genes: EFNG_RS13250 or WP_002379559.1

110. N-Acyl-L-amino-acid amidohydrolase (ALAAH)
   N-Acyl-L-amino acid + Water ⇌ R total + proton + L-2-Amino acid  (cytosol)
   Genes: WP_002370129.1

111. 6-carboxyhexanoate-CoA ligase (CHCOAL), EC 6.2.1.14
   ATP + Coenzyme A + Pimelate → AMP + Pimeloyl-CoA + Diphosphate  (cytosol)

112. CTP:D-fructose-6-phosphate 1-phosphotransferase (CTPF6PT)
   CTP + D-Fructose 6-phosphate ⇌ CDP + D-Fructose 1,6-bisphosphate + proton  (cytosol)
   Genes: EFNG_RS08000

113. diacylglycerol kinase (n-C12:0) (DAGK120), EC 2.7.1.107
   1,2-Diacyl-sn-glycerol (didodecanoyl, n-C12:0) + ATP → ADP + proton + 1,2-didodecanoyl-sn-glycerol 3-phosphate  (cytosol)
   Genes: WP_002380662.1 or EFNG_RS15195 or WP_002356498.1 or WP_002363181.1 or WP_002405745.1

114. diacylglycerol kinase (n-C14:0) (DAGK140), EC 2.7.1.107
   1,2-Diacyl-sn-glycerol (ditetradecanoyl, n-C14:0) + ATP → ADP + proton + 1,2-ditetradecanoyl-sn-glycerol 3-phosphate  (cytosol)
   Genes: EFNG_RS15195 or WP_002380662.1 or WP_002405745.1 or WP_002363181.1 or WP_002356498.1

115. diacylglycerol kinase (n-C14:1) (DAGK141), EC 2.7.1.107
   1,2-Diacyl-sn-glycerol (ditetradec-7-enoyl, n-C14:1) + ATP → ADP + proton + 1,2-ditetradec-7-enoyl-sn-glycerol 3-phosphate  (cytosol)
   Genes: WP_002405745.1 or WP_002363181.1 or WP_002356498.1 or EFNG_RS15195 or WP_002380662.1

116. diacylglycerol kinase (n-C16:0) (DAGK160), EC 2.7.1.107
   1,2-Diacyl-sn-glycerol (dihexadecanoyl, n-C16:0) + ATP → ADP + proton + 1,2-dihexadecanoyl-sn-glycerol 3-phosphate  (cytosol)
   Genes: WP_002356498.1 or WP_002405745.1 or WP_002363181.1 or WP_002380662.1 or EFNG_RS15195

117. diacylglycerol kinase (n-C16:1) (DAGK161), EC 2.7.1.107
   1,2-Diacyl-sn-glycerol (dihexadec-9-enoyl, n-C16:1) + ATP → ADP + proton + 1,2-dihexadec-9-enoyl-sn-glycerol 3-phosphate  (cytosol)
   Genes: EFNG_RS15195 or WP_002380662.1 or WP_002405745.1 or WP_002363181.1 or WP_002356498.1

118. diacylglycerol kinase (n-C18:0) (DAGK180), EC 2.7.1.107
   1,2-Diacyl-sn-glycerol (dioctadecanoyl, n-C18:0) + ATP → ADP + proton + 1,2-dioctadecanoyl-sn-glycerol 3-phosphate  (cytosol)
   Genes: WP_002356498.1 or WP_002363181.1 or WP_002405745.1 or WP_002380662.1 or EFNG_RS15195

119. diacylglycerol kinase (n-C18:1) (DAGK181), EC 2.7.1.107
   1,2-Diacyl-sn-glycerol (dioctadec-11-enoyl, n-C18:1) + ATP → ADP + proton + 1,2-dioctadec-11-enoyl-sn-glycerol 3-phosphate  (cytosol)
   Genes: WP_002380662.1 or EFNG_RS15195 or WP_002356498.1 or WP_002405745.1 or WP_002363181.1

120. Ethanolamine-Phosphate Cytidylyltransferase (EPCTX), EC 2.7.7.14
   (2-Aminoethyl)phosphonate + CTP + proton → CMP-2-aminoethylphosphonate + Diphosphate  (cytosol)
   Genes: EFNG_RS17720

121. Glycerophosphodiester Phosphodiesterase (Glycerophosphocholine) (GPDDA1), EC 3.1.4.2, 3.1.4.46
   sn-Glycero-3-phosphocholine + Water → Choline + Glycerol 3-phosphate + proton  (cytosol)
   Genes: EFNG_RS14365 or WP_002363211.1 or EFNG_RS08185 or EFNG_RS13145 or WP_002380511.1 or WP_002364138.1

122. Choline dehydrogenase (NADP) (CHOLDH)
   Choline + Nicotinamide adenine dinucleotide phosphate ⇌ betaine aldehyde + proton + Nicotinamide adenine dinucleotide phosphate - reduced  (cytosol)
   Genes: WP_002380323.1 or EFNG_RS11970 or WP_002380965.1 or EFNG_RS08695

123. Choline Kinase (CHOLK), EC 2.7.1.32
   ATP + Choline → ADP + choline phosphate(1-) + proton  (cytosol)
   Genes: WP_002363275.1 or EFNG_RS08715

124. anteisoheptadecanoyl-Diacylglycerol kinase (IAHDGK), EC 2.7.1.107
   1,2-Dianteisoheptadecanoyl-sn-glycerol + ATP → ADP + proton + 1,2-dianteisoheptadecanoyl-sn-glycerol 3-phosphate (14-methyl-hexadecanoyl, anteiso-C17)  (cytosol)
   Genes: WP_002405745.1 or WP_002363181.1 or WP_002356498.1 or EFNG_RS15195 or WP_002380662.1

125. anteisopentadecanoyl-Diacylglycerol kinase (IAPDGK), EC 2.7.1.107
   1,2-Dianteisopentadecanoyl-sn-glycerol + ATP → ADP + proton + 1,2-dianteisopentadecanoyl-sn-glycerol 3-phosphate (12-methyl-tetradecanoyl, anteiso-C15)  (cytosol)
   Genes: WP_002356498.1 or WP_002405745.1 or WP_002363181.1 or WP_002380662.1 or EFNG_RS15195

126. isoheptadecanoyl-Diacylglycerol kinase (IHDGK), EC 2.7.1.107
   1,2-Diisoheptadecanoyl-sn-glycerol + ATP → ADP + proton + 1,2-diisoheptadecanoyl-sn-glycerol 3-phosphate (15-methyl-hexadecanoyl, iso-C17)  (cytosol)
   Genes: EFNG_RS15195 or WP_002380662.1 or WP_002363181.1 or WP_002405745.1 or WP_002356498.1

127. isohexadecanoyl-Diacylglycerol kinase (IHXDGK), EC 2.7.1.107
   1,2-Diisohexadecanoyl-sn-glycerol + ATP → ADP + proton + 1,2-diisohexadecanoyl-sn-glycerol 3-phosphate (14-methyl-pentadecanoyl, iso-C16)  (cytosol)
   Genes: WP_002363181.1 or WP_002405745.1 or WP_002356498.1 or EFNG_RS15195 or WP_002380662.1

128. isopentadecanoyl-Diacylglycerol kinase (IPDGK), EC 2.7.1.107
   1,2-Diisopentadecanoyl-sn-glycerol + ATP → ADP + proton + 1,2-diisopentadecanoyl-sn-glycerol 3-phosphate (13-methyl-tetradecanoyl, iso-C15)  (cytosol)
   Genes: EFNG_RS15195 or WP_002380662.1 or WP_002363181.1 or WP_002405745.1 or WP_002356498.1

129. isotetradecanoyl-Diacylglycerol kinase (ITDGK), EC 2.7.1.107
   1,2-Diisotetradecanoyl-sn-glycerol + ATP → ADP + proton + 1,2-diisotetradecanoyl-sn-glycerol 3-phosphate (12-methyl-tridecanoyl, iso-C14)  (cytosol)
   Genes: WP_002363181.1 or WP_002405745.1 or WP_002356498.1 or EFNG_RS15195 or WP_002380662.1

130. Lysolecithin 2,3-acylmutase (LPCHOL23AM)
   2-Acyl-Sn-Glycero-3-Phosphocholine ⇌ lysophosphatidylcholine  (cytosol)
   Genes: EFNG_RS07700 or WP_002356936.1 or EFNG_RS15260 or EFNG_RS14320

131. Lysophospholipase L1 (2-acylglycerophosphoethanolamine, n-C12:0) (LPLIPAL1E120), EC 3.1.1.5
   1-Acyl-sn-glycero-3-phosphoethanolamine (n-C12:0) + Water → laurate + sn-Glycero-3-phosphoethanolamine + proton  (cytosol)
   Genes: EFNG_RS05015

132. Glycerophosphodiester phosphodiesterase (Glycerophosphoethanolamine) (GPDDA2), EC 3.1.4.46
   sn-Glycero-3-phosphoethanolamine + Water → Ethanolamine + Glycerol 3-phosphate + proton  (cytosol)
   Genes: WP_002380511.1 or WP_002364138.1 or EFNG_RS13145 or EFNG_RS08185 or EFNG_RS14365 or WP_002363211.1

133. Lysophospholipase L1 (2-acylglycerophosphoethanolamine, n-C14:0) (LPLIPAL1E140), EC 3.1.1.5
   1-Acyl-sn-glycero-3-phosphoethanolamine (n-C14:0) + Water → sn-Glycero-3-phosphoethanolamine + proton + tetradecanoate (n-C14:0)  (cytosol)
   Genes: EFNG_RS05015

134. Lysophospholipase L1 (2-acylglycerophosphoethanolamine, n-C14:1) (LPLIPAL1E141), EC 3.1.1.5
   1-Acyl-sn-glycero-3-phosphoethanolamine (n-C14:1) + Water → sn-Glycero-3-phosphoethanolamine + proton + tetradecenoate (n-C14:1)  (cytosol)
   Genes: EFNG_RS05015

135. Lysophospholipase L1 (2-acylglycerophosphoethanolamine, n-C16:0) (LPLIPAL1E160), EC 3.1.1.5
   1-Acyl-sn-glycero-3-phosphoethanolamine (n-C16:0) + Water → sn-Glycero-3-phosphoethanolamine + proton + Hexadecanoate (n-C16:0)  (cytosol)
   Genes: EFNG_RS05015

136. Lysophospholipase L1 (2-acylglycerophosphoethanolamine, n-C16:1) (LPLIPAL1E161), EC 3.1.1.5
   1-Acyl-sn-glycero-3-phosphoethanolamine (n-C16:1) + Water → sn-Glycero-3-phosphoethanolamine + proton + Hexadecenoate (n-C16:1)  (cytosol)
   Genes: EFNG_RS05015

137. Lysophospholipase L1 (2-acylglycerophosphoethanolamine, n-C18:0) (LPLIPAL1E180), EC 3.1.1.5
   1-Acyl-sn-glycero-3-phosphoethanolamine (n-C18:0) + Water → sn-Glycero-3-phosphoethanolamine + proton + octadecanoate (n-C18:0)  (cytosol)
   Genes: EFNG_RS05015

138. Lysophospholipase L1 (2-acylglycerophosphoethanolamine, n-C18:1) (LPLIPAL1E181), EC 3.1.1.5
   1-Acyl-sn-glycero-3-phosphoethanolamine (n-C18:1) + Water → sn-Glycero-3-phosphoethanolamine + proton + octadecenoate (n-C18:1)  (cytosol)
   Genes: EFNG_RS05015

139. Lysophospholipase L1 (2-acylglycerophosphoglycerol, n-C12:0) (LPLIPAL1G120), EC 3.1.1.5
   1-Acyl-sn-glycero-3-phosphoglycerol (n-C12:0) + Water → laurate + Glycerophosphoglycerol + proton  (cytosol)
   Genes: EFNG_RS05015

140. Glycerophosphodiester phosphodiesterase (Glycerophosphoglycerol) (GPDDA4), EC 3.1.4.46
   Glycerophosphoglycerol + Water → Glycerol 3-phosphate + Glycerol + proton  (cytosol)
   Genes: WP_002380511.1 or WP_002364138.1 or EFNG_RS13145 or EFNG_RS08185 or EFNG_RS14365 or WP_002363211.1

141. Lysophospholipase L1 (2-acylglycerophosphoglycerol, n-C14:0) (LPLIPAL1G140), EC 3.1.1.5
   1-Acyl-sn-glycero-3-phosphoglycerol (n-C14:0) + Water → Glycerophosphoglycerol + proton + tetradecanoate (n-C14:0)  (cytosol)
   Genes: EFNG_RS05015

142. Lysophospholipase L1 (2-acylglycerophosphoglycerol, n-C14:1) (LPLIPAL1G141), EC 3.1.1.5
   1-Acyl-sn-glycero-3-phosphoglycerol (n-C14:1) + Water → Glycerophosphoglycerol + proton + tetradecenoate (n-C14:1)  (cytosol)
   Genes: EFNG_RS05015

143. Lysophospholipase L1 (2-acylglycerophosphoglycerol, n-C16:0) (LPLIPAL1G160), EC 3.1.1.5
   1-Acyl-sn-glycero-3-phosphoglycerol (n-C16:0) + Water → Glycerophosphoglycerol + proton + Hexadecanoate (n-C16:0)  (cytosol)
   Genes: EFNG_RS05015

144. Lysophospholipase L1 (2-acylglycerophosphoglycerol, n-C16:1) (LPLIPAL1G161), EC 3.1.1.5
   1-Acyl-sn-glycero-3-phosphoglycerol (n-C16:1) + Water → Glycerophosphoglycerol + proton + Hexadecenoate (n-C16:1)  (cytosol)
   Genes: EFNG_RS05015

145. Lysophospholipase L1 (2-acylglycerophosphoglycerol, n-C18:0) (LPLIPAL1G180), EC 3.1.1.5
   1-Acyl-sn-glycero-3-phosphoglycerol (n-C18:0) + Water → Glycerophosphoglycerol + proton + octadecanoate (n-C18:0)  (cytosol)
   Genes: EFNG_RS05015

146. Lysophospholipase L1 (2-acylglycerophosphoglycerol, n-C18:1) (LPLIPAL1G181), EC 3.1.1.5
   1-Acyl-sn-glycero-3-phosphoglycerol (n-C18:1) + Water → Glycerophosphoglycerol + proton + octadecenoate (n-C18:1)  (cytosol)
   Genes: EFNG_RS05015

147. Lysophospholipase L2 (2-acylglycerophosphotidate, n-C12:0) (LPLIPAL2A120), EC 3.1.1.5
   2-dodecanoyl-sn-glycerol 3-phosphate + Water → laurate + Glycerol 3-phosphate + 2 proton  (cytosol)
   Genes: EFNG_RS05015

148. Lysophospholipase L2 (2-acylglycerophosphotidate, n-C14:0) (LPLIPAL2A140), EC 3.1.1.5
   2-tetradecanoyl-sn-glycerol 3-phosphate + Water → Glycerol 3-phosphate + 2 proton + tetradecanoate (n-C14:0)  (cytosol)
   Genes: EFNG_RS05015

149. Lysophospholipase L2 (2-acylglycerophosphotidate, n-C14:1) (LPLIPAL2A141), EC 3.1.1.5
   2-tetradec-7-enoyl-sn-glycerol 3-phosphate + Water → Glycerol 3-phosphate + 2 proton + tetradecenoate (n-C14:1)  (cytosol)
   Genes: EFNG_RS05015

150. Lysophospholipase L2 (2-acylglycerophosphotidate, n-C16:0) (LPLIPAL2A160), EC 3.1.1.5
   2-hexadecanoyl-sn-glycerol 3-phosphate + Water → Glycerol 3-phosphate + 2 proton + Hexadecanoate (n-C16:0)  (cytosol)
   Genes: EFNG_RS05015

151. Lysophospholipase L2 (2-acylglycerophosphotidate, n-C16:1) (LPLIPAL2A161), EC 3.1.1.5
   2-hexadec-9-enoyl-sn-glycerol 3-phosphate + Water → Glycerol 3-phosphate + 2 proton + Hexadecenoate (n-C16:1)  (cytosol)
   Genes: EFNG_RS05015

152. Lysophospholipase L2 (2-acylglycerophosphotidate, n-C18:0) (LPLIPAL2A180), EC 3.1.1.5
   2-octadecanoyl-sn-glycerol 3-phosphate + Water → Glycerol 3-phosphate + 2 proton + octadecanoate (n-C18:0)  (cytosol)
   Genes: EFNG_RS05015

153. Lysophospholipase L2 (2-acylglycerophosphotidate, n-C18:1) (LPLIPAL2A181), EC 3.1.1.5
   2-octadec-11-enoyl-sn-glycerol 3-phosphate + Water → Glycerol 3-phosphate + 2 proton + octadecenoate (n-C18:1)  (cytosol)
   Genes: EFNG_RS05015

154. Lysophospholipase L2 (2-acylglycerophosphoethanolamine, n-C12:0) (LPLIPAL2E120), EC 3.1.1.5
   2-Acyl-sn-glycero-3-phosphoethanolamine (n-C12:0) + Water → laurate + sn-Glycero-3-phosphoethanolamine + proton  (cytosol)
   Genes: EFNG_RS05015

155. Lysophospholipase L2 (2-acylglycerophosphoethanolamine, n-C14:0) (LPLIPAL2E140), EC 3.1.1.5
   2-Acyl-sn-glycero-3-phosphoethanolamine (n-C14:0) + Water → sn-Glycero-3-phosphoethanolamine + proton + tetradecanoate (n-C14:0)  (cytosol)
   Genes: EFNG_RS05015

156. Lysophospholipase L2 (2-acylglycerophosphoethanolamine, n-C14:1) (LPLIPAL2E141), EC 3.1.1.5
   2-Acyl-sn-glycero-3-phosphoethanolamine (n-C14:1) + Water → sn-Glycero-3-phosphoethanolamine + proton + tetradecenoate (n-C14:1)  (cytosol)
   Genes: EFNG_RS05015

157. Lysophospholipase L2 (2-acylglycerophosphoethanolamine, n-C16:0) (LPLIPAL2E160), EC 3.1.1.5
   2-Acyl-sn-glycero-3-phosphoethanolamine (n-C16:0) + Water → sn-Glycero-3-phosphoethanolamine + proton + Hexadecanoate (n-C16:0)  (cytosol)
   Genes: EFNG_RS05015

158. Lysophospholipase L2 (2-acylglycerophosphoethanolamine, n-C16:1) (LPLIPAL2E161), EC 3.1.1.5
   2-Acyl-sn-glycero-3-phosphoethanolamine (n-C16:1) + Water → sn-Glycero-3-phosphoethanolamine + proton + Hexadecenoate (n-C16:1)  (cytosol)
   Genes: EFNG_RS05015

159. Lysophospholipase L2 (2-acylglycerophosphoethanolamine, n-C18:0) (LPLIPAL2E180), EC 3.1.1.5
   2-Acyl-sn-glycero-3-phosphoethanolamine (n-C18:0) + Water → sn-Glycero-3-phosphoethanolamine + proton + octadecanoate (n-C18:0)  (cytosol)
   Genes: EFNG_RS05015

160. Lysophospholipase L2 (2-acylglycerophosphoethanolamine, n-C18:1) (LPLIPAL2E181), EC 3.1.1.5
   2-Acyl-sn-glycero-3-phosphoethanolamine (n-C18:1) + Water → sn-Glycero-3-phosphoethanolamine + proton + octadecenoate (n-C18:1)  (cytosol)
   Genes: EFNG_RS05015

161. Lysophospholipase L2 (2-acylglycerophosphoglycerol, n-C12:0) (LPLIPAL2G120), EC 3.1.1.5
   2-Acyl-sn-glycero-3-phosphoglycerol (n-C12:0) + Water → laurate + Glycerophosphoglycerol + proton  (cytosol)
   Genes: EFNG_RS05015

162. Lysophospholipase L2 (2-acylglycerophosphoglycerol, n-C14:0) (LPLIPAL2G140), EC 3.1.1.5
   2-Acyl-sn-glycero-3-phosphoglycerol (n-C14:0) + Water → Glycerophosphoglycerol + proton + tetradecanoate (n-C14:0)  (cytosol)
   Genes: EFNG_RS05015

163. Lysophospholipase L2 (2-acylglycerophosphoglycerol, n-C14:1) (LPLIPAL2G141), EC 3.1.1.5
   2-Acyl-sn-glycero-3-phosphoglycerol (n-C14:1) + Water → Glycerophosphoglycerol + proton + tetradecenoate (n-C14:1)  (cytosol)
   Genes: EFNG_RS05015

164. Lysophospholipase L2 (2-acylglycerophosphoglycerol, n-C16:0) (LPLIPAL2G160), EC 3.1.1.5
   2-Acyl-sn-glycero-3-phosphoglycerol (n-C16:0) + Water → Glycerophosphoglycerol + proton + Hexadecanoate (n-C16:0)  (cytosol)
   Genes: EFNG_RS05015

165. Lysophospholipase L2 (2-acylglycerophosphoglycerol, n-C16:1) (LPLIPAL2G161), EC 3.1.1.5
   2-Acyl-sn-glycero-3-phosphoglycerol (n-C16:1) + Water → Glycerophosphoglycerol + proton + Hexadecenoate (n-C16:1)  (cytosol)
   Genes: EFNG_RS05015

166. Lysophospholipase L2 (2-acylglycerophosphoglycerol, n-C18:0) (LPLIPAL2G180), EC 3.1.1.5
   2-Acyl-sn-glycero-3-phosphoglycerol (n-C18:0) + Water → Glycerophosphoglycerol + proton + octadecanoate (n-C18:0)  (cytosol)
   Genes: EFNG_RS05015

167. Lysophospholipase L2 (2-acylglycerophosphoglycerol, n-C18:1) (LPLIPAL2G181), EC 3.1.1.5
   2-Acyl-sn-glycero-3-phosphoglycerol (n-C18:1) + Water → Glycerophosphoglycerol + proton + octadecenoate (n-C18:1)  (cytosol)
   Genes: EFNG_RS05015

168. CTP:N-methylethanolamine-phosphate cytidylyltransferase (MEAPCT)
   N-methylethanolaminium phosphate(1-) + CTP + proton ⇌ CDP-N-methylethanolamine + Diphosphate  (cytosol)
   Genes: EFNG_RS14410 or WP_002380521.1 or WP_002380524.1

169. Phosphoethanolamine Cytidyltransferase (PETHCT), EC 2.7.7.14
   CTP + O-phosphonatoethanaminium(1-) + proton → CDP-ethanolamine(1-) + Diphosphate  (cytosol)
   Genes: EFNG_RS17720

170. Alkyl Acylglycerol Phosphoethanolamine Transferase (AGLPET)
   1-alkyl 2-acylglycerol + CDP-ethanolamine(1-) + proton → 1-alkyl 2-acylglycerol 3-phosphoethanolamine + CMP + Water  (cytosol)
   Genes: WP_002380137.1 or EFNG_RS09140